Xylan Metabolism in an organism or community that the file does not name
Subsystem of SRR9206466.asm1 (Gibbons-Lab/2021_microbiome_course_data), a genome-scale metabolic model of an organism or community that the file does not name. It holds 4 reactions and 2 genes.
The model file names no subsystems; reactions are grouped by the subsystem or pathway that their identifiers have in BiGG, VMH, KEGG or MetaCyc, so a group may be only a fragment of its pathway.

- H2O + Xylan (4 backbone units, 1 glcur side chain) <=> D-Glucuronate + Xylotetraose in the cytosol. Alpha-glucuronidase, de-branching xylan, no gene assigned.
- 3 H2O + Xylotetraose <=> 4 D-Xylose in the cytosol. Exo-xylosidase, encoded by k141_226_13 or k141_951_188.
- 2 H2O + Xylotriose <=> 3 D-Xylose in the cytosol. Exo-xylosidase, encoded by k141_226_13 or k141_951_188.
- H2O + Xylobiose <=> 2 D-Xylose in the cytosol. Exo-xylosidase, encoded by k141_226_13 or k141_951_188.

Genes: k141_226_13, k141_951_188